Organism: Rattus norvegicus
Category: Metabolic
Propagated by homology from PW023411

Description:
A triglyceride (TG, triacylglycerol, TAG, or triacylglyceride) is an ester derived from glycerol and three fatty acids. Triglycerides are the main constituents of body fat in humans and other animals, as well as vegetable fat. They are also present in the blood to enable the bidirectional transference of adipose fat and blood glucose from the liver, and are a major component of human skin oils (Wikipedia). De novo biosynthesis of triglycerides is also known as the phosphatidic acid pathway, and it is mainly associated with the liver and adipose tissue. All membrane-localized enzymes are coloured dark green in the image. First, dihydroxyacetone phosphate (or glycerone phosphate) from glycolysis is used by the cytosolic enzyme glycerol-3-phosphate dehydrogenase [NAD(+)] to synthesize sn-glycerol 3-phosphate. Second, the mitochondrial outer membrane enzyme glycerol-3-phosphate acyltransferase esterifies an acyl-group to the sn-1 position of sn-glycerol 3-phosphate to form 1-acyl-sn-glycerol 3-phosphate (lysophosphatidic acid or LPA). The next three steps are localized to the endoplasmic reticulum membrane. The enzyme 1-acyl-sn-glycerol-3-phosphate acyltransferase converts LPA into phosphatidic acid (1,2-diacyl-sn-glycerol 3-phosphate) by esterifying an acyl-group to the sn-2 position of the glycerol backbone. Next, magnesium-dependent phosphatidate phosphatase catalyzes the conversion of phosphatidic acid into diacylglycerol. Last, the enzyme diacylglycerol O-acyltransferase synthesizes triacylglycerol from diacylglycerol and a fatty acyl-CoA.

Proteins:
Glycerol-3-phosphate dehydrogenase [NAD(+)] (Gpd1l, D3ZAP9); Glycerol-3-phosphate acyltransferase 2, mitochondrial (Gpat2, D3ZI76); 1-acylglycerol-3-phosphate O-acyltransferase 1; Lipin 2; Diacylglycerol O-acyltransferase 1 (Dgat1, Q9ERM3)

Metabolites:
Clupanodonoyl-CoA; Coenzyme A; DG(18:1(9Z)/22:5(7Z,10Z,13Z,16Z,19Z)/0:0); Dihydroxyacetone phosphate; Glycerol 3-phosphate; Hydrogen Ion; LPA(18:1(9Z)/0:0); NAD; NADH; Nervonoyl-CoA; Oleoyl-CoA; PA(18:1(9Z)/22:5(7Z,10Z,13Z,16Z,19Z)); Phosphate; TG(18:1(9Z)/22:5(7Z,10Z,13Z,16Z,19Z)/24:1(15Z)); Water

Reactions:
1. NADH + Dihydroxyacetone phosphate + Hydrogen Ion => NAD + Glycerol 3-phosphate; catalysed by Glycerol-3-phosphate dehydrogenase [NAD(+)], cytoplasmic (Gpd1l)
2. Oleoyl-CoA + Glycerol 3-phosphate => Coenzyme A + LPA(18:1(9Z)/0:0); catalysed by Glycerol-3-phosphate acyltransferase 2, mitochondrial (Gpat2)
3. Transport: LPA(18:1(9Z)/0:0) [Mitochondrial Outer Membrane] => LPA(18:1(9Z)/0:0) [Endoplasmic Reticulum Membrane]
4. Clupanodonoyl-CoA + LPA(18:1(9Z)/0:0) => Coenzyme A + PA(18:1(9Z)/22:5(7Z,10Z,13Z,16Z,19Z)); catalysed by 1-acylglycerol-3-phosphate O-acyltransferase 1
5. Water + PA(18:1(9Z)/22:5(7Z,10Z,13Z,16Z,19Z)) => DG(18:1(9Z)/22:5(7Z,10Z,13Z,16Z,19Z)/0:0) + Phosphate; catalysed by Lipin 2
6. Nervonoyl-CoA + DG(18:1(9Z)/22:5(7Z,10Z,13Z,16Z,19Z)/0:0) => Coenzyme A + TG(18:1(9Z)/22:5(7Z,10Z,13Z,16Z,19Z)/24:1(15Z)); catalysed by Diacylglycerol O-acyltransferase (Dgat1)

Linked pathways:
Glycolysis via Dihydroxyacetone phosphate

Pathway: De Novo Triacylglycerol Biosynthesis TG(18:1(9Z)/22:5(7Z,10Z,13Z,16Z,19Z)/24:1(15Z)) (SMP0090644, PW091664)